Cardiolipin Biosynthesis CL(18:1(11Z)/20:3(5Z,8Z,11Z)/20:4(5Z,8Z,11Z,14Z)/20:4(5Z,8Z,11Z,14Z)) (SMP0085226, PW086244)

Organism: Caenorhabditis elegans
Category: Metabolite Pathway / Metabolic

Description
Cardiolipin (CL) is an important component of the inner mitochondrial membrane where it constitutes about 20% of the total lipid composition. It is essential for the optimal function of numerous enzymes that are involved in mitochondrial energy metabolism (Wikipedia). Cardiolipin biosynthesis occurs mainly in the mitochondria, but there also exists an alternative synthesis route for CDP-diacylglycerol that takes place in the endoplasmic reticulum. This second route may supplement this pathway. All membrane-localized enzymes are coloured dark green in the image. First, dihydroxyacetone phosphate (or glycerone phosphate) from glycolysis is used by the cytosolic enzyme glycerol-3-phosphate dehydrogenase [NAD(+)] to synthesize sn-glycerol 3-phosphate. Second, the mitochondrial outer membrane enzyme glycerol-3-phosphate acyltransferase esterifies an acyl-group to the sn-1 position of sn-glycerol 3-phosphate to form 1-acyl-sn-glycerol 3-phosphate (lysophosphatidic acid or LPA). Third, the enzyme 1-acyl-sn-glycerol-3-phosphate acyltransferase converts LPA into phosphatidic acid (PA or 1,2-diacyl-sn-glycerol 3-phosphate) by esterifying an acyl-group to the sn-2 position of the glycerol backbone. PA is then transferred to the inner mitochondrial membrane to continue cardiolipin synthesis. Fourth, magnesium-dependent phosphatidate cytidylyltransferase catalyzes the conversion of PA into CDP-diacylglycerol. Fifth, CDP-diacylglycerol--glycerol-3-phosphate 3-phosphatidyltransferase synthesizes phosphatidylglycerophosphate (PGP). Sixth, phosphatidylglycerophosphatase and protein-tyrosine phosphatase dephosphorylates PGP to form phosphatidylglycerol (PG). Last, cardiolipin synthase catalyzes the synthesis of cardiolipin by transferring a phosphatidyl group from a second CDP-diacylglycerol to PG.

Reactions
1. NADH + Dihydroxyacetone phosphate + Hydrogen Ion => NAD + Glycerol 3-phosphate; catalyst: Glycerol-3-phosphate dehydrogenase [NAD(+)], cytoplasmic (gpdh-2)
2. Glycerol 3-phosphate + cis-Vaccenoyl-CoA => Coenzyme A + LPA(18:1(11Z)/0:0); catalyst: Probable glycerol-3-phosphate acyltransferase, mitochondrial (acl-6)
3. Meadoyl-CoA + LPA(18:1(11Z)/0:0) => Coenzyme A + PA(18:1(11Z)/20:3(5Z,8Z,11Z)); catalyst: Putative 1-acyl-sn-glycerol-3-phosphate acyltransferase acl-1 (acl-1)
4. Transport: PA(18:1(11Z)/20:3(5Z,8Z,11Z)) [Mitochondrial Outer Membrane] => PA(18:1(11Z)/20:3(5Z,8Z,11Z)) [Mitochondrial Inner Membrane]
5. Cytidine triphosphate + PA(18:1(11Z)/20:3(5Z,8Z,11Z)) => CDP-DG(18:1(11Z)/20:3(5Z,8Z,11Z)) + Pyrophosphate; catalyst: Phosphatidate cytidylyltransferase (cdgs-1); EC 2.7.7.41
6. CDP-DG(18:1(11Z)/20:3(5Z,8Z,11Z)) + Glycerol 3-phosphate => Cytidine monophosphate + PGP(18:1(11Z)/20:3(5Z,8Z,11Z)); catalyst: CDP-diacylglycerol--glycerol-3-phosphate 3-phosphatidyltransferase (pgs-1); EC 2.7.8.5
7. Water + PGP(18:1(11Z)/20:3(5Z,8Z,11Z)) => PG(18:1(11Z)/20:3(5Z,8Z,11Z)) + Phosphate; catalyst: Uncharacterized protein (F13D11.3)
8. PG(18:1(11Z)/20:3(5Z,8Z,11Z)) + CDP-DG(20:4(5Z,8Z,11Z,14Z)/20:4(5Z,8Z,11Z,14Z)) => Cytidine monophosphate + CL(18:1(11Z)/20:3(5Z,8Z,11Z)/20:4(5Z,8Z,11Z,14Z)/20:4(5Z,8Z,11Z,14Z)); catalyst: Probable cardiolipin synthase (CMP-forming) (crls-1)

Linked pathways
Glycolysis via Dihydroxyacetone phosphate

Proteins
Probable glycerol-3-phosphate dehydrogenase 2 (gpdh-2, P34517); Probable cardiolipin synthase (CMP-forming) (crls-1, O01916); Uncharacterized protein (F13D11.3, Q19388); CDP-diacylglycerol--glycerol-3-phosphate 3-phosphatidyltransferase (pgs-1, Q9BL79); Phosphatidate cytidylyltransferase (cdgs-1, P53439); Putative 1-acyl-sn-glycerol-3-phosphate acyltransferase acl-1 (acl-1, Q93841); Probable glycerol-3-phosphate acyltransferase, mitochondrial (acl-6, Q22949)

Metabolites
CDP-DG(18:1(11Z)/20:3(5Z,8Z,11Z)); CDP-DG(20:4(5Z,8Z,11Z,14Z)/20:4(5Z,8Z,11Z,14Z)); CL(18:1(11Z)/20:3(5Z,8Z,11Z)/20:4(5Z,8Z,11Z,14Z)/20:4(5Z,8Z,11Z,14Z)); Coenzyme A; Cytidine monophosphate; Cytidine triphosphate; Dihydroxyacetone phosphate; Glycerol 3-phosphate; Hydrogen Ion; LPA(18:1(11Z)/0:0); Meadoyl-CoA; NAD; NADH; PA(18:1(11Z)/20:3(5Z,8Z,11Z)); PG(18:1(11Z)/20:3(5Z,8Z,11Z)); PGP(18:1(11Z)/20:3(5Z,8Z,11Z)); Phosphate; Pyrophosphate; Water; cis-Vaccenoyl-CoA

References
PMID 22409430, PMID 28978773, PMID 26121959, PMID 7906398, PMID 9851916, PMID 24449268